consensus_com (YunliEricHsieh/IMIC): Reactions with no subsystem (part 73 of 162)
Organism: an organism or community that the file does not name
46886 reactions and 11786 genes.

19288. MNXR111769_c6_r
   MNXM1 + MNXM10 + MNXM20 → MNXM8 + MNXM1101251  (cytosol_6)
   Genes: HLX48_RS04445

19289. MNXR188200_c6
   MNXM8 + MNXM1104721 → MNXM1 + MNXM10 + MNXM1104699  (cytosol_6)
   Genes: HLX48_RS00950 or HLX48_RS05685

19290. MNXR111837_c6_r
   2 MNXM1 + MNXM10 + MNXM5656 → H2O + MNXM8 + MNXM2968  (cytosol_6)
   Genes: HLX48_RS01130 or HLX48_RS01630 or HLX48_RS01780 or HLX48_RS04010 or HLX48_RS04220 or HLX48_RS04615 or HLX48_RS04805 or HLX48_RS08190 or HLX48_RS08755

19291. MNXR111837_c6
   H2O + MNXM8 + MNXM2968 → 2 MNXM1 + MNXM10 + MNXM5656  (cytosol_6)
   Genes: HLX48_RS01130 or HLX48_RS01630 or HLX48_RS01780 or HLX48_RS04010 or HLX48_RS04220 or HLX48_RS04615 or HLX48_RS04805 or HLX48_RS08190 or HLX48_RS08755

19292. MNXR111858_c6_r
   MNXM1 + MNXM10 + MNXM3835 → MNXM8 + MNXM6074  (cytosol_6)
   Genes: HLX48_RS03805

19293. MNXR111858_c6
   MNXM8 + MNXM6074 → MNXM1 + MNXM10 + MNXM3835  (cytosol_6)
   Genes: HLX48_RS03805

19294. MNXR111859_c6_r
   2 MNXM1 + MNXM10 + MNXM6085 → H2O + MNXM8 + MNXM3835  (cytosol_6)
   Genes: HLX48_RS01130 or HLX48_RS01630 or HLX48_RS01780 or HLX48_RS04010 or HLX48_RS04220 or HLX48_RS04615 or HLX48_RS04805 or HLX48_RS08190 or HLX48_RS08755

19295. MNXR111859_c6
   H2O + MNXM8 + MNXM3835 → 2 MNXM1 + MNXM10 + MNXM6085  (cytosol_6)
   Genes: HLX48_RS01130 or HLX48_RS01630 or HLX48_RS01780 or HLX48_RS04010 or HLX48_RS04220 or HLX48_RS04615 or HLX48_RS04805 or HLX48_RS08190 or HLX48_RS08755

19296. MNXR111862_c6_r
   MNXM1 + MNXM10 + MNXM6125 → MNXM8 + MNXM6882  (cytosol_6)
   Genes: HLX48_RS03805

19297. MNXR111862_c6
   MNXM8 + MNXM6882 → MNXM1 + MNXM10 + MNXM6125  (cytosol_6)
   Genes: HLX48_RS03805

19298. MNXR150234_c6_r
   2 MNXM1 + MNXM10 + MNXM726250 → H2O + MNXM8 + MNXM730481  (cytosol_6)
   Genes: HLX48_RS01130 or HLX48_RS01630 or HLX48_RS01780 or HLX48_RS04010 or HLX48_RS04220 or HLX48_RS04615 or HLX48_RS04805 or HLX48_RS08190 or HLX48_RS08755 or HLX48_RS08905

19299. MNXR150234_c6
   H2O + MNXM8 + MNXM730481 → 2 MNXM1 + MNXM10 + MNXM726250  (cytosol_6)
   Genes: HLX48_RS01130 or HLX48_RS01630 or HLX48_RS01780 or HLX48_RS04010 or HLX48_RS04220 or HLX48_RS04615 or HLX48_RS04805 or HLX48_RS08190 or HLX48_RS08755 or HLX48_RS08905

19300. MNXR195380_c6_r
   MNXM1 + MNXM10 + MNXM1137687 → H2O + MNXM8 + MNXM2779  (cytosol_6)
   Genes: HLX48_RS01130 or HLX48_RS04220 or HLX48_RS04615 or HLX48_RS08190

19301. MNXR195380_c6
   H2O + MNXM8 + MNXM2779 → MNXM1 + MNXM10 + MNXM1137687  (cytosol_6)
   Genes: HLX48_RS01130 or HLX48_RS04220 or HLX48_RS04615 or HLX48_RS08190

19302. MNXR94915_c6_r
   2 MNXM1 + MNXM10 + MNXM4661 → H2O + MNXM8 + MNXM4040  (cytosol_6)
   Genes: HLX48_RS04070

19303. MNXR158024_c6
   MNXM8 + MNXM1091795 → MNXM1 + MNXM10 + MNXM1091884  (cytosol_6)
   Genes: HLX48_RS00950 or HLX48_RS05685

19304. MNXR159071_c6
   MNXM727276 + MNXM1091884 → MNXM1104266 + MNXM1094266  (cytosol_6)
   Genes: HLX48_RS05680

19305. MNXR111670_c6_r
   MNXM1104266 + MNXM738155 → MNXM727276 + MNXM733979  (cytosol_6)
   Genes: HLX48_RS00935 or HLX48_RS05240 or HLX48_RS05680 or HLX48_RS08870 or HLX48_RS11690 or HLX48_RS12455

19306. MNXR99148_c6
   MNXM3 + MNXM727276 + MNXM1107981 → MNXM11 + MNXM728294 + MNXM2290  (cytosol_6)
   Genes: HLX48_RS00875

19307. MNXR99130_c6
   H2O + MNXM2290 → MNXM1 + MNXM727276 + MNXM1107981  (cytosol_6)
   Genes: HLX48_RS12020

19308. MNXR147413_c6_r
   MNXM1 + MNXM738702 + MNXM1105946 → MNXM5 + MNXM731619  (cytosol_6)
   Genes: HLX48_RS05685 and HLX48_RS08515

19309. MNXR148062_c6
   MNXM731619 → H2O + MNXM46924  (cytosol_6)
   Genes: HLX48_RS02415 and HLX48_RS05685

19310. MNXR148062_c6_r
   H2O + MNXM46924 → MNXM731619  (cytosol_6)
   Genes: HLX48_RS02415 and HLX48_RS05685

19311. MNXR147860_c6_r
   MNXM1 + MNXM738702 + MNXM733553 → MNXM5 + MNXM740827  (cytosol_6)
   Genes: HLX48_RS02275

19312. MNXR148356_c6_r
   MNXM1 + MNXM733114 + MNXM728026 → MNXM1104274 + MNXM735038  (cytosol_6)
   Genes: HLX48_RS03275

19313. MNXR148356_c6
   MNXM1104274 + MNXM735038 → MNXM1 + MNXM733114 + MNXM728026  (cytosol_6)
   Genes: HLX48_RS03275

19314. MNXR148616_c6_r
   MNXM1 + MNXM91319 + MNXM741540 → H2O + MNXM740052  (cytosol_6)
   Genes: HLX48_RS12570

19315. MNXR148616_c6
   H2O + MNXM740052 → MNXM1 + MNXM91319 + MNXM741540  (cytosol_6)
   Genes: HLX48_RS12570

19316. MNXR111261_c6_r
   2 MNXM1 + MNXM738702 + MNXM737 → H2O + MNXM5 + MNXM2483  (cytosol_6)
   Genes: HLX48_RS04070

19317. MNXR152863_c6_r
   MNXM1 + MNXM26 + MNXM732924 → MNXM418 + MNXM741486  (cytosol_6)
   Genes: HLX48_RS00680

19318. MNXR152864_c6
   MNXM418 + MNXM1094289 → MNXM26 + MNXM732925  (cytosol_6)
   Genes: HLX48_RS00680

19319. MNXR109645_c6_r
   MNXM26 + MNXM1104673 → MNXM1 + MNXM1104266 + MNXM728199  (cytosol_6)
   Genes: HLX48_RS09855

19320. MNXR190509_c6_r
   MNXM1 + MNXM10 + MNXM1104266 → MNXM8 + MNXM727276 + MNXM75  (cytosol_6)
   Genes: HLX48_RS04695

19321. MNXR190231_c6
   MNXM3 + MNXM236 + MNXM727276 → MNXM11 + MNXM728294 + MNXM1104352  (cytosol_6)
   Genes: HLX48_RS00875

19322. MNXR134954_c6_r
   MNXM1104352 + MNXM740696 → MNXM1 + MNXM727276 + MNXM7607  (cytosol_6)
   Genes: HLX48_RS01455 and HLX48_RS00375

19323. MNXR136195_c6_r
   MNXM1 + MNXM733032 + MNXM8675 → MNXM7696 + MNXM5258  (cytosol_6)
   Genes: HLX48_RS10290

19324. MNXR136195_c6
   MNXM7696 + MNXM5258 → MNXM1 + MNXM733032 + MNXM8675  (cytosol_6)
   Genes: HLX48_RS10290

19325. MNXR136196_c6_r
   MNXM1 + MNXM733032 + MNXM8674 → MNXM5258 + MNXM12742  (cytosol_6)
   Genes: HLX48_RS10290

19326. MNXR136196_c6
   MNXM5258 + MNXM12742 → MNXM1 + MNXM733032 + MNXM8674  (cytosol_6)
   Genes: HLX48_RS10290

19327. MNXR136197_c6_r
   MNXM1 + MNXM733032 + MNXM8673 → MNXM5258 + MNXM12741  (cytosol_6)
   Genes: HLX48_RS10290

19328. MNXR136197_c6
   MNXM5258 + MNXM12741 → MNXM1 + MNXM733032 + MNXM8673  (cytosol_6)
   Genes: HLX48_RS10290

19329. MNXR148205_c6_r
   MNXM1 + MNXM40333 + MNXM9 + MNXM732402 → MNXM3 + MNXM60 + MNXM90987  (cytosol_6)
   Genes: HLX48_RS02180 and HLX48_RS02190

19330. MNXR95433_c6
   MNXM3 + MNXM704 → MNXM1 + MNXM40333 + MNXM266  (cytosol_6)

19331. MNXR111838_c6_r
   2 MNXM1 + MNXM738702 + MNXM5656 → H2O + MNXM5 + MNXM2968  (cytosol_6)
   Genes: HLX48_RS01130 or HLX48_RS01630 or HLX48_RS01780 or HLX48_RS04010 or HLX48_RS04220 or HLX48_RS04615 or HLX48_RS04805 or HLX48_RS08190 or HLX48_RS08755

19332. MNXR101066_c6_r
   MNXM1 + MNXM12330 + MNXM2917 → H2O + MNXM91637  (cytosol_6)
   Genes: HLX48_RS10630

19333. MNXR101066_c6
   H2O + MNXM91637 → MNXM1 + MNXM12330 + MNXM2917  (cytosol_6)
   Genes: HLX48_RS10630

19334. MNXR149049_c6_r
   MNXM1 + MNXM29 + MNXM726965 → H2O + MNXM726749  (cytosol_6)
   Genes: HLX48_RS11205

19335. MNXR111810_c6_r
   MNXM1 + MNXM735019 + MNXM9542 → H2O + MNXM4621  (cytosol_6)
   Genes: HLX48_RS10630

19336. MNXR111810_c6
   H2O + MNXM4621 → MNXM1 + MNXM735019 + MNXM9542  (cytosol_6)
   Genes: HLX48_RS10630

19337. MNXR111813_c6_r
   MNXM1 + MNXM735019 + MNXM10169 → H2O + MNXM5857  (cytosol_6)
   Genes: HLX48_RS10630

19338. MNXR111813_c6
   H2O + MNXM5857 → MNXM1 + MNXM735019 + MNXM10169  (cytosol_6)
   Genes: HLX48_RS10630

19339. MNXR101454_c6_r
   MNXM1 + MNXM2917 + MNXM3668 → H2O + MNXM4044  (cytosol_6)
   Genes: HLX48_RS10630

19340. MNXR101454_c6
   H2O + MNXM4044 → MNXM1 + MNXM2917 + MNXM3668  (cytosol_6)
   Genes: HLX48_RS10630

19341. MNXR95031_c6_r
   2 MNXM1 + MNXM10 + MNXM3331 → H2O + MNXM8 + MNXM4077  (cytosol_6)
   Genes: HLX48_RS04070

19342. MNXR158025_c6
   MNXM8 + MNXM1091791 → MNXM1 + MNXM10 + MNXM1091880  (cytosol_6)
   Genes: HLX48_RS00950 or HLX48_RS05685

19343. MNXR159072_c6
   MNXM727276 + MNXM1091880 → MNXM1092822 + MNXM1104266  (cytosol_6)
   Genes: HLX48_RS05680

19344. MNXR153842_c6
   MNXM1092822 → MNXM1092821  (cytosol_6)
   Genes: HLX48_RS05685

19345. MNXR156111_c6_r
   H2O + MNXM1092821 → MNXM1091775  (cytosol_6)
   Genes: HLX48_RS04835 or HLX48_RS05685

19346. MNXR156111_c6
   MNXM1091775 → H2O + MNXM1092821  (cytosol_6)
   Genes: HLX48_RS04835 or HLX48_RS05685

19347. MNXR158026_c6
   MNXM8 + MNXM1091775 → MNXM1 + MNXM10 + MNXM1091871  (cytosol_6)
   Genes: HLX48_RS00950 or HLX48_RS05685

19348. MNXR159073_c6
   MNXM727276 + MNXM1091871 → MNXM1104266 + MNXM1105051  (cytosol_6)
   Genes: HLX48_RS05680

19349. MNXR124968_c6_r
   2 MNXM1 + MNXM10 + MNXM1104585 → MNXM8 + MNXM10007  (cytosol_6)
   Genes: HLX48_RS00950

19350. MNXR125514_c6_r
   MNXM10007 → H2O + MNXM1 + MNXM1104649  (cytosol_6)
   Genes: HLX48_RS02415 and HLX48_RS05685

19351. MNXR112435_c6_r
   MNXM1 + MNXM10 + MNXM2593 → MNXM8 + MNXM738759  (cytosol_6)
   Genes: HLX48_RS11005

19352. MNXR112435_c6
   MNXM8 + MNXM738759 → MNXM1 + MNXM10 + MNXM2593  (cytosol_6)
   Genes: HLX48_RS11005

19353. MNXR150456_c6_r
   MNXM1 + MNXM10 + MNXM16902 → MNXM8 + MNXM1106903  (cytosol_6)
   Genes: HLX48_RS00950

19354. MNXR150456_c6
   MNXM8 + MNXM1106903 → MNXM1 + MNXM10 + MNXM16902  (cytosol_6)
   Genes: HLX48_RS00950

19355. MNXR109409_c6_r
   MNXM1 + MNXM10 + MNXM5312 → MNXM8 + MNXM729378  (cytosol_6)
   Genes: HLX48_RS03805

19356. MNXR109409_c6
   MNXM8 + MNXM729378 → MNXM1 + MNXM10 + MNXM5312  (cytosol_6)
   Genes: HLX48_RS03805

19357. MNXR109410_c6_r
   MNXM1 + MNXM10 + MNXM6216 → MNXM8 + MNXM5676  (cytosol_6)
   Genes: HLX48_RS03805

19358. MNXR109410_c6
   MNXM8 + MNXM5676 → MNXM1 + MNXM10 + MNXM6216  (cytosol_6)
   Genes: HLX48_RS03805

19359. MNXR173232_c6_r
   MNXM1 + MNXM10 + MNXM730690 → MNXM8 + MNXM740330  (cytosol_6)
   Genes: HLX48_RS02275

19360. MNXR173232_c6
   MNXM8 + MNXM740330 → MNXM1 + MNXM10 + MNXM730690  (cytosol_6)
   Genes: HLX48_RS02275

19361. MNXR173233_c6_r
   MNXM1 + MNXM10 + MNXM735718 → MNXM8 + MNXM740330  (cytosol_6)
   Genes: HLX48_RS02275

19362. MNXR173233_c6
   MNXM8 + MNXM740330 → MNXM1 + MNXM10 + MNXM735718  (cytosol_6)
   Genes: HLX48_RS02275

19363. MNXR152943_c6_r
   MNXM1 + MNXM10 + MNXM310 → MNXM8 + MNXM732880  (cytosol_6)
   Genes: HLX48_RS02275

19364. MNXR101018_c6
   H2O + MNXM8 + MNXM732880 → 2 MNXM1 + MNXM10 + MNXM731835  (cytosol_6)
   Genes: HLX48_RS01630 or HLX48_RS04010 or HLX48_RS04700 or HLX48_RS08850 or HLX48_RS14925

19365. MNXR192599_c6_r
   MNXM1 + MNXM10 + MNXM1105058 → MNXM8 + MNXM1105920  (cytosol_6)
   Genes: HLX48_RS02410 and HLX48_RS05685 or HLX48_RS04315

19366. MNXR192599_c6
   MNXM8 + MNXM1105920 → MNXM1 + MNXM10 + MNXM1105058  (cytosol_6)
   Genes: HLX48_RS02410 and HLX48_RS05685 or HLX48_RS04315

19367. MNXR173530_c6_r
   MNXM1 + MNXM10 + MNXM741255 → MNXM8 + MNXM731220  (cytosol_6)
   Genes: HLX48_RS04555 or HLX48_RS09055

19368. MNXR173530_c6
   MNXM8 + MNXM731220 → MNXM1 + MNXM10 + MNXM741255  (cytosol_6)
   Genes: HLX48_RS04555 or HLX48_RS09055

19369. MNXR114634_c6_r
   MNXM1 + MNXM10 + MNXM20 → MNXM8 + MNXM733230  (cytosol_6)
   Genes: HLX48_RS04445

19370. MNXR114634_c6
   MNXM8 + MNXM733230 → MNXM1 + MNXM10 + MNXM20  (cytosol_6)
   Genes: HLX48_RS04445

19371. MNXR109330_c6_r
   2 MNXM1 + MNXM10 + MNXM3479 → H2O + MNXM8 + MNXM2644  (cytosol_6)
   Genes: HLX48_RS01130 or HLX48_RS01630 or HLX48_RS01780 or HLX48_RS04010 or HLX48_RS04220 or HLX48_RS04615 or HLX48_RS04805 or HLX48_RS08190 or HLX48_RS08755 or HLX48_RS08905 or HLX48_RS12920

19372. MNXR109330_c6
   H2O + MNXM8 + MNXM2644 → 2 MNXM1 + MNXM10 + MNXM3479  (cytosol_6)
   Genes: HLX48_RS01130 or HLX48_RS01630 or HLX48_RS01780 or HLX48_RS04010 or HLX48_RS04220 or HLX48_RS04615 or HLX48_RS04805 or HLX48_RS08190 or HLX48_RS08755 or HLX48_RS08905 or HLX48_RS12920

19373. MNXR120890_c6_r
   MNXM1 + MNXM10 + MNXM163698 → MNXM8 + MNXM164260  (cytosol_6)
   Genes: HLX48_RS09380

19374. MNXR120890_c6
   MNXM8 + MNXM164260 → MNXM1 + MNXM10 + MNXM163698  (cytosol_6)
   Genes: HLX48_RS09380

19375. MNXR146428_c6_r
   2 MNXM1 + MNXM10 + MNXM740871 → MNXM8 + MNXM739345  (cytosol_6)
   Genes: HLX48_RS02945 and HLX48_RS00015

19376. MNXR146428_c6
   MNXM8 + MNXM739345 → 2 MNXM1 + MNXM10 + MNXM740871  (cytosol_6)
   Genes: HLX48_RS02945 and HLX48_RS00015

19377. MNXR152100_c6_r
   3 MNXM1 + 2 MNXM10 + MNXM1105744 → H2O + 2 MNXM8 + MNXM1101258  (cytosol_6)
   Genes: HLX48_RS10270

19378. MNXR152324_c6
   H2O + MNXM1101258 → MNXM1102128 + MNXM1105881  (cytosol_6)
   Genes: HLX48_RS10275

19379. MNXR146335_c6
   MNXM741334 + MNXM1102128 → H2O + MNXM572 + MNXM729079  (cytosol_6)
   Genes: HLX48_RS00470 and HLX48_RS00475

19380. MNXR105160_c6_r
   MNXM40333 + MNXM572 → MNXM3 + MNXM234  (cytosol_6)
   Genes: HLX48_RS00405 or HLX48_RS13215

19381. MNXR102028_c6
   H2O + MNXM234 → MNXM9 + MNXM492  (cytosol_6)
   Genes: HLX48_RS04040 or HLX48_RS04605

19382. MNXR97817_c6
   MNXM3 + MNXM492 → MNXM1 + MNXM40333 + MNXM234  (cytosol_6)

19383. MNXR112153_c6_r
   MNXM1 + MNXM124865 + MNXM1454 → MNXM123  (cytosol_6)
   Genes: HLX48_RS02840 or HLX48_RS11865

19384. MNXR106902_c6
   H2O + MNXM123 → MNXM1 + MNXM729302 + MNXM159 + MNXM124865  (cytosol_6)
   Genes: HLX48_RS02840 or HLX48_RS11865

19385. MNXR152924_c6
   MNXM124865 + MNXM739517 → MNXM26 + MNXM123  (cytosol_6)
   Genes: HLX48_RS11865

19386. MNXR96250_c6
   MNXM123 + MNXM289 → MNXM738804 + MNXM464  (cytosol_6)
   Genes: HLX48_RS11000

19387. MNXR112155_c6
   MNXM738804 → MNXM652 + MNXM1454  (cytosol_6)
   Genes: HLX48_RS02840 or HLX48_RS11865

19388. MNXR112157_c6
   H2O + MNXM1454 → MNXM729302 + MNXM159  (cytosol_6)
   Genes: HLX48_RS02840 or HLX48_RS11865

19389. MNXR112155_c6_r
   MNXM652 + MNXM1454 → MNXM738804  (cytosol_6)
   Genes: HLX48_RS02840 or HLX48_RS11865

19390. MNXR150354_c6
   MNXM738804 + MNXM730326 → MNXM1 + MNXM276 + MNXM381  (cytosol_6)
   Genes: HLX48_RS05015

19391. MNXR112467_c6_r
   MNXM1 + MNXM738702 + MNXM2593 → MNXM5 + MNXM738759  (cytosol_6)
   Genes: HLX48_RS11005

19392. MNXR150354_c6_r
   MNXM1 + MNXM276 + MNXM381 → MNXM738804 + MNXM730326  (cytosol_6)
   Genes: HLX48_RS05015

19393. MNXR151718_c6
   H2O + MNXM738804 + MNXM729079 → MNXM741334 + MNXM2245  (cytosol_6)
   Genes: HLX48_RS00180

19394. MNXR151718_c6_r
   MNXM741334 + MNXM2245 → H2O + MNXM738804 + MNXM729079  (cytosol_6)
   Genes: HLX48_RS00180

19395. MNXR150010_c6
   H2O + MNXM729079 + MNXM163551 → MNXM741334 + MNXM731288  (cytosol_6)
   Genes: HLX48_RS07135 and HLX48_RS06740

19396. MNXR150010_c6_r
   MNXM741334 + MNXM731288 → H2O + MNXM729079 + MNXM163551  (cytosol_6)
   Genes: HLX48_RS07135 and HLX48_RS06740

19397. MNXR152999_c6
   MNXM741334 + MNXM1103086 → 2 MNXM1 + MNXM728294 + MNXM729076 + MNXM726339  (cytosol_6)
   Genes: HLX48_RS08530 or HLX48_RS09875

19398. MNXR173195_c6_r
   MNXM1 + MNXM738702 + MNXM5071 → MNXM5 + MNXM737068  (cytosol_6)
   Genes: HLX48_RS02275

19399. MNXR173234_c6_r
   MNXM1 + MNXM738702 + MNXM730690 → MNXM5 + MNXM740330  (cytosol_6)
   Genes: HLX48_RS02275

19400. MNXR173235_c6_r
   MNXM1 + MNXM738702 + MNXM735718 → MNXM5 + MNXM740330  (cytosol_6)
   Genes: HLX48_RS02275

19401. MNXR173259_c6_r
   MNXM1 + MNXM738702 + MNXM1093495 → MNXM5 + MNXM3963  (cytosol_6)
   Genes: HLX48_RS07995 or HLX48_RS08000

19402. MNXR173110_c6
   MNXM8 + MNXM3963 → MNXM10 + MNXM13 + MNXM20  (cytosol_6)
   Genes: HLX48_RS00855 or HLX48_RS01645 or HLX48_RS01790

19403. MNXR107300_c6
   MNXM20 + MNXM279 → MNXM741173 + MNXM1887  (cytosol_6)
   Genes: HLX48_RS01130 or HLX48_RS01630 or HLX48_RS01780 or HLX48_RS04220 or HLX48_RS04615 or HLX48_RS04805 or HLX48_RS08190 or HLX48_RS08755

19404. MNXR107300_c6_r
   MNXM741173 + MNXM1887 → MNXM20 + MNXM279  (cytosol_6)
   Genes: HLX48_RS01130 or HLX48_RS01630 or HLX48_RS01780 or HLX48_RS04220 or HLX48_RS04615 or HLX48_RS04805 or HLX48_RS08190 or HLX48_RS08755

19405. MNXR153089_c6
   MNXM735438 + MNXM20 + MNXM738927 → MNXM25 + MNXM13 + MNXM1105737  (cytosol_6)
   Genes: HLX48_RS03945 or HLX48_RS13845 or HLX48_RS14325

19406. MNXR135165_c6_r
   MNXM1105737 → MNXM14541  (cytosol_6)
   Genes: HLX48_RS03945 or HLX48_RS13845 or HLX48_RS14325

19407. MNXR135165_c6
   MNXM14541 → MNXM1105737  (cytosol_6)
   Genes: HLX48_RS03945 or HLX48_RS13845 or HLX48_RS14325

19408. MNXR95161_c6
   MNXM20 + MNXM713 → MNXM741173 + MNXM594  (cytosol_6)
   Genes: HLX48_RS03985 or HLX48_RS05015 or HLX48_RS06730 or HLX48_RS08750 or HLX48_RS09450 or HLX48_RS13100

19409. MNXR95161_c6_r
   MNXM741173 + MNXM594 → MNXM20 + MNXM713  (cytosol_6)
   Genes: HLX48_RS03985 or HLX48_RS05015 or HLX48_RS06730 or HLX48_RS08750 or HLX48_RS09450 or HLX48_RS13100

19410. MNXR147724_c6
   MNXM20 + MNXM1108289 → MNXM741173 + MNXM2484  (cytosol_6)
   Genes: HLX48_RS03985 or HLX48_RS05015 or HLX48_RS06730 or HLX48_RS08750 or HLX48_RS09450 or HLX48_RS13100

19411. MNXR147724_c6_r
   MNXM741173 + MNXM2484 → MNXM20 + MNXM1108289  (cytosol_6)
   Genes: HLX48_RS03985 or HLX48_RS05015 or HLX48_RS06730 or HLX48_RS08750 or HLX48_RS09450 or HLX48_RS13100

19412. MNXR151806_c6
   MNXM20 + MNXM730546 → MNXM741173 + MNXM10318  (cytosol_6)
   Genes: HLX48_RS03985 or HLX48_RS05015 or HLX48_RS06020 or HLX48_RS06730 or HLX48_RS08750 or HLX48_RS09450 or HLX48_RS13100

19413. MNXR151806_c6_r
   MNXM741173 + MNXM10318 → MNXM20 + MNXM730546  (cytosol_6)
   Genes: HLX48_RS03985 or HLX48_RS05015 or HLX48_RS06020 or HLX48_RS06730 or HLX48_RS08750 or HLX48_RS09450 or HLX48_RS13100

19414. MNXR192118_c6
   MNXM735438 + MNXM20 + MNXM1106012 → MNXM25 + MNXM13 + MNXM1106064  (cytosol_6)
   Genes: HLX48_RS05755 and HLX48_RS09160 and HLX48_RS12075

19415. MNXR148374_c6
   MNXM735438 + MNXM20 + MNXM1106019 → MNXM25 + MNXM13 + MNXM1105860  (cytosol_6)
   Genes: HLX48_RS05755 and HLX48_RS09160 and HLX48_RS12075

19416. MNXR151409_c6
   MNXM20 + MNXM732376 → MNXM741173 + MNXM305  (cytosol_6)
   Genes: HLX48_RS01470 or HLX48_RS08610

19417. MNXR101668_c6
   H2O + MNXM8 + MNXM727276 + MNXM305 → MNXM1 + MNXM10 + MNXM60 + MNXM1106156  (cytosol_6)
   Genes: HLX48_RS01130 or HLX48_RS01780 or HLX48_RS04010 or HLX48_RS04220 or HLX48_RS04615 or HLX48_RS04805 or HLX48_RS08190 or HLX48_RS08755 or HLX48_RS08905 or HLX48_RS12920

19418. MNXR116013_c6_r
   MNXM1 + MNXM738702 + MNXM732880 → MNXM5 + MNXM1255  (cytosol_6)
   Genes: HLX48_RS02275

19419. MNXR103108_c6_r
   MNXM1 + MNXM738702 + MNXM909 → MNXM5 + MNXM90191  (cytosol_6)
   Genes: HLX48_RS02275

19420. MNXR95713_c6
   MNXM8 + MNXM90191 → MNXM1 + MNXM10 + MNXM909  (cytosol_6)
   Genes: HLX48_RS10810

19421. MNXR108523_c6_r
   MNXM1 + MNXM738702 + MNXM727363 → MNXM5 + MNXM727373  (cytosol_6)
   Genes: HLX48_RS01165

19422. MNXR135851_c6_r
   MNXM1 + MNXM734941 + MNXM900 → H2O + MNXM147671  (cytosol_6)
   Genes: HLX48_RS10350

19423. MNXR135851_c6
   H2O + MNXM147671 → MNXM1 + MNXM734941 + MNXM900  (cytosol_6)
   Genes: HLX48_RS10350

19424. MNXR101162_c6_r
   2 MNXM1 + MNXM402 + MNXM66 → H2O + MNXM5461  (cytosol_6)
   Genes: HLX48_RS10350

19425. MNXR101162_c6
   H2O + MNXM5461 → 2 MNXM1 + MNXM402 + MNXM66  (cytosol_6)
   Genes: HLX48_RS10350

19426. MNXR101141_c6_r
   MNXM1 + MNXM402 + MNXM66 → H2O + MNXM1103432  (cytosol_6)
   Genes: HLX48_RS10350

19427. MNXR101141_c6
   H2O + MNXM1103432 → MNXM1 + MNXM402 + MNXM66  (cytosol_6)
   Genes: HLX48_RS10350

19428. MNXR135865_c6_r
   2 MNXM1 + MNXM66 + MNXM65309 → H2O + MNXM5480  (cytosol_6)
   Genes: HLX48_RS10350

19429. MNXR135865_c6
   H2O + MNXM5480 → 2 MNXM1 + MNXM66 + MNXM65309  (cytosol_6)
   Genes: HLX48_RS10350

19430. MNXR135880_c6_r
   MNXM1 + MNXM402 + MNXM734941 → H2O + MNXM146494  (cytosol_6)
   Genes: HLX48_RS10350

19431. MNXR135880_c6
   H2O + MNXM146494 → MNXM1 + MNXM402 + MNXM734941  (cytosol_6)
   Genes: HLX48_RS10350

19432. MNXR135846_c6_r
   2 MNXM1 + MNXM66 + MNXM65309 → H2O + MNXM732146  (cytosol_6)
   Genes: HLX48_RS10350

19433. MNXR145467_c6_r
   MNXM1 + MNXM108 + MNXM734941 → H2O + MNXM34810  (cytosol_6)
   Genes: HLX48_RS10350

19434. MNXR145467_c6
   H2O + MNXM34810 → MNXM1 + MNXM108 + MNXM734941  (cytosol_6)
   Genes: HLX48_RS10350

19435. MNXR145465_c6_r
   2 MNXM1 + MNXM108 + MNXM66 → H2O + MNXM732966  (cytosol_6)
   Genes: HLX48_RS10350

19436. MNXR151466_c6
   MNXM727276 + MNXM732966 → MNXM1 + MNXM1106160 + MNXM66  (cytosol_6)
   Genes: HLX48_RS03455

19437. MNXR152839_c6
   MNXM735438 + MNXM1106160 → MNXM732620 + MNXM1104633  (cytosol_6)
   Genes: HLX48_RS02625

19438. MNXR190846_c6_r
   MNXM1104633 → MNXM1106135  (cytosol_6)
   Genes: HLX48_RS02415 or HLX48_RS04825 or HLX48_RS04835 or HLX48_RS05685

19439. MNXR151192_c6
   H2O + MNXM1106135 → MNXM1 + MNXM727276 + MNXM1107900  (cytosol_6)
   Genes: HLX48_RS03835 or HLX48_RS12020

19440. MNXR135858_c6_r
   MNXM1 + MNXM1106891 + MNXM900 → H2O + MNXM147674  (cytosol_6)
   Genes: HLX48_RS10350

19441. MNXR135858_c6
   H2O + MNXM147674 → MNXM1 + MNXM1106891 + MNXM900  (cytosol_6)
   Genes: HLX48_RS10350

19442. MNXR100413_c6
   H2O + MNXM1106891 → MNXM1 + MNXM89612 + MNXM66  (cytosol_6)
   Genes: HLX48_RS04855 or HLX48_RS12770

19443. MNXR135885_c6_r
   MNXM1 + MNXM402 + MNXM1106891 → H2O + MNXM146498  (cytosol_6)
   Genes: HLX48_RS10350

19444. MNXR135885_c6
   H2O + MNXM146498 → MNXM1 + MNXM402 + MNXM1106891  (cytosol_6)
   Genes: HLX48_RS10350

19445. MNXR135859_c6_r
   MNXM1 + MNXM236 + MNXM1106891 → H2O + MNXM147676  (cytosol_6)
   Genes: HLX48_RS10350

19446. MNXR135859_c6
   H2O + MNXM147676 → MNXM1 + MNXM236 + MNXM1106891  (cytosol_6)
   Genes: HLX48_RS10350

19447. MNXR135890_c6_r
   MNXM1 + MNXM236 + MNXM1106891 → H2O + MNXM146501  (cytosol_6)
   Genes: HLX48_RS10350

19448. MNXR135709_c6
   MNXM3 + MNXM236 + MNXM146501 → MNXM1 + MNXM11 + MNXM728294 + MNXM737494  (cytosol_6)
   Genes: HLX48_RS13635

19449. MNXR101167_c6_r
   2 MNXM1 + MNXM236 + MNXM66 → H2O + MNXM5481  (cytosol_6)
   Genes: HLX48_RS10350

19450. MNXR101167_c6
   H2O + MNXM5481 → 2 MNXM1 + MNXM236 + MNXM66  (cytosol_6)
   Genes: HLX48_RS10350

19451. MNXR135884_c6_r
   MNXM1 + MNXM734941 + MNXM65309 → H2O + MNXM146496  (cytosol_6)
   Genes: HLX48_RS10350

19452. MNXR135884_c6
   H2O + MNXM146496 → MNXM1 + MNXM734941 + MNXM65309  (cytosol_6)
   Genes: HLX48_RS10350

19453. MNXR146077_c6_r
   MNXM1 + MNXM236 + MNXM5481 → H2O + MNXM737491  (cytosol_6)
   Genes: HLX48_RS05305

19454. MNXR153311_c6
   MNXM1103718 + MNXM737491 → MNXM1 + MNXM11 + MNXM736454  (cytosol_6)
   Genes: HLX48_RS13230

19455. MNXR135881_c6_r
   MNXM1 + MNXM314 + MNXM734941 → H2O + MNXM3446  (cytosol_6)
   Genes: HLX48_RS10350

19456. MNXR135881_c6
   H2O + MNXM3446 → MNXM1 + MNXM314 + MNXM734941  (cytosol_6)
   Genes: HLX48_RS10350

19457. MNXR145469_c6_r
   MNXM1 + MNXM236 + MNXM734941 → H2O + MNXM34811  (cytosol_6)
   Genes: HLX48_RS10350

19458. MNXR152596_c6
   MNXM3 + MNXM34811 + MNXM236 → MNXM1 + MNXM11 + MNXM728294 + MNXM733923  (cytosol_6)
   Genes: HLX48_RS13635

19459. MNXR101146_c6_r
   MNXM1 + MNXM236 + MNXM66 → H2O + MNXM734212  (cytosol_6)
   Genes: HLX48_RS10350

19460. MNXR101146_c6
   H2O + MNXM734212 → MNXM1 + MNXM236 + MNXM66  (cytosol_6)
   Genes: HLX48_RS10350

19461. MNXR152960_c6_r
   MNXM1 + MNXM34810 + MNXM7493 → MNXM32178 + MNXM738204  (cytosol_6)
   Genes: HLX48_RS05865

19462. MNXR135731_c6
   MNXM734043 + MNXM738204 → MNXM1 + MNXM7493 + MNXM146342  (cytosol_6)
   Genes: HLX48_RS05865

19463. MNXR135888_c6
   H2O + MNXM146342 → MNXM1 + MNXM108 + MNXM1106891  (cytosol_6)
   Genes: HLX48_RS10350

19464. MNXR101165_c6_r
   2 MNXM1 + MNXM108 + MNXM66 → H2O + MNXM5465  (cytosol_6)
   Genes: HLX48_RS10350

19465. MNXR101165_c6
   H2O + MNXM5465 → 2 MNXM1 + MNXM108 + MNXM66  (cytosol_6)
   Genes: HLX48_RS10350

19466. MNXR135857_c6_r
   MNXM1 + MNXM108 + MNXM1106891 → H2O + MNXM147675  (cytosol_6)
   Genes: HLX48_RS10350

19467. MNXR135857_c6
   H2O + MNXM147675 → MNXM1 + MNXM108 + MNXM1106891  (cytosol_6)
   Genes: HLX48_RS10350

19468. MNXR135888_c6_r
   MNXM1 + MNXM108 + MNXM1106891 → H2O + MNXM146342  (cytosol_6)
   Genes: HLX48_RS10350

19469. MNXR135731_c6_r
   MNXM1 + MNXM7493 + MNXM146342 → MNXM734043 + MNXM738204  (cytosol_6)
   Genes: HLX48_RS05865

19470. MNXR135850_c6_r
   MNXM1 + MNXM108 + MNXM734941 → H2O + MNXM6600  (cytosol_6)
   Genes: HLX48_RS10350

19471. MNXR135850_c6
   H2O + MNXM6600 → MNXM1 + MNXM108 + MNXM734941  (cytosol_6)
   Genes: HLX48_RS10350

19472. MNXR135864_c6_r
   2 MNXM1 + MNXM66 + MNXM900 → H2O + MNXM5464  (cytosol_6)
   Genes: HLX48_RS10350

19473. MNXR135864_c6
   H2O + MNXM5464 → 2 MNXM1 + MNXM66 + MNXM900  (cytosol_6)
   Genes: HLX48_RS10350

19474. MNXR135848_c6_r
   MNXM1 + MNXM314 + MNXM734941 → H2O + MNXM6598  (cytosol_6)
   Genes: HLX48_RS10350

19475. MNXR135848_c6
   H2O + MNXM6598 → MNXM1 + MNXM314 + MNXM734941  (cytosol_6)
   Genes: HLX48_RS10350

19476. MNXR135856_c6_r
   MNXM1 + MNXM1106891 + MNXM83847 → H2O + MNXM147677  (cytosol_6)
   Genes: HLX48_RS10350

19477. MNXR135856_c6
   H2O + MNXM147677 → MNXM1 + MNXM1106891 + MNXM83847  (cytosol_6)
   Genes: HLX48_RS10350

19478. MNXR135886_c6_r
   MNXM1 + MNXM314 + MNXM1106891 → H2O + MNXM146503  (cytosol_6)
   Genes: HLX48_RS10350

19479. MNXR135886_c6
   H2O + MNXM146503 → MNXM1 + MNXM314 + MNXM1106891  (cytosol_6)
   Genes: HLX48_RS10350

19480. MNXR135891_c6_r
   MNXM1 + MNXM1106891 + MNXM65309 → H2O + MNXM146500  (cytosol_6)
   Genes: HLX48_RS10350

19481. MNXR135710_c6
   MNXM3 + MNXM146500 + MNXM65309 → MNXM1 + MNXM11 + MNXM728294 + MNXM162552  (cytosol_6)
   Genes: HLX48_RS13635

19482. MNXR135743_c6
   2 MNXM1102072 + MNXM162552 → 2 MNXM1 + 2 MNXM1102167 + MNXM736957  (cytosol_6)
   Genes: HLX48_RS00005

19483. MNXR191185_c6_r
   2 MNXM1 + 2 MNXM727604 → H2O + MNXM13 + MNXM1106709  (cytosol_6)
   Genes: HLX48_RS01570

19484. MNXR135847_c6_r
   MNXM1 + MNXM402 + MNXM734941 → H2O + MNXM147670  (cytosol_6)
   Genes: HLX48_RS10350

19485. MNXR135847_c6
   H2O + MNXM147670 → MNXM1 + MNXM402 + MNXM734941  (cytosol_6)
   Genes: HLX48_RS10350

19486. MNXR135854_c6_r
   MNXM1 + MNXM402 + MNXM1106891 → H2O + MNXM147673  (cytosol_6)
   Genes: HLX48_RS10350

19487. MNXR135854_c6
   H2O + MNXM147673 → MNXM1 + MNXM402 + MNXM1106891  (cytosol_6)
   Genes: HLX48_RS10350

19488. MNXR135855_c6_r
   MNXM1 + MNXM314 + MNXM1106891 → H2O + MNXM147678  (cytosol_6)
   Genes: HLX48_RS10350

19489. MNXR135855_c6
   H2O + MNXM147678 → MNXM1 + MNXM314 + MNXM1106891  (cytosol_6)
   Genes: HLX48_RS10350

19490. MNXR135860_c6_r
   MNXM1 + MNXM1106891 + MNXM65309 → H2O + MNXM6608  (cytosol_6)
   Genes: HLX48_RS10350

19491. MNXR135860_c6
   H2O + MNXM6608 → MNXM1 + MNXM1106891 + MNXM65309  (cytosol_6)
   Genes: HLX48_RS10350

19492. MNXR135889_c6_r
   MNXM1 + MNXM1106891 + MNXM900 → H2O + MNXM146499  (cytosol_6)
   Genes: HLX48_RS10350

19493. MNXR135708_c6
   MNXM3 + MNXM900 + MNXM146499 → MNXM1 + MNXM11 + MNXM728294 + MNXM739993  (cytosol_6)
   Genes: HLX48_RS13635

19494. MNXR101163_c6_r
   2 MNXM1 + MNXM314 + MNXM66 → H2O + MNXM5491  (cytosol_6)
   Genes: HLX48_RS10350

19495. MNXR101163_c6
   H2O + MNXM5491 → 2 MNXM1 + MNXM314 + MNXM66  (cytosol_6)
   Genes: HLX48_RS10350

19496. MNXR135849_c6_r
   MNXM1 + MNXM734941 + MNXM83847 → H2O + MNXM147672  (cytosol_6)
   Genes: HLX48_RS10350

19497. MNXR135849_c6
   H2O + MNXM147672 → MNXM1 + MNXM734941 + MNXM83847  (cytosol_6)
   Genes: HLX48_RS10350

19498. MNXR135883_c6_r
   MNXM1 + MNXM734941 + MNXM900 → H2O + MNXM146495  (cytosol_6)
   Genes: HLX48_RS10350

19499. MNXR135883_c6
   H2O + MNXM146495 → MNXM1 + MNXM734941 + MNXM900  (cytosol_6)
   Genes: HLX48_RS10350

19500. MNXR135845_c6_r
   2 MNXM1 + MNXM66 + MNXM900 → H2O + MNXM91047  (cytosol_6)
   Genes: HLX48_RS10350

19501. MNXR135845_c6
   H2O + MNXM91047 → 2 MNXM1 + MNXM66 + MNXM900  (cytosol_6)
   Genes: HLX48_RS10350

19502. MNXR135843_c6_r
   MNXM1 + MNXM314 + MNXM66 → H2O + MNXM734522  (cytosol_6)
   Genes: HLX48_RS10350

19503. MNXR135843_c6
   H2O + MNXM734522 → MNXM1 + MNXM314 + MNXM66  (cytosol_6)
   Genes: HLX48_RS10350

19504. MNXR184496_c6_r
   3 MNXM1 + 2 MNXM1103715 + 2 MNXM332 + MNXM729102 → 2 MNXM3 + MNXM728243 + 2 MNXM746334  (cytosol_6)
   Genes: HLX48_RS10240

19505. MNXR95444_c6
   MNXM3 → MNXM11 + MNXM243  (cytosol_6)
   Genes: HLX48_RS03430

19506. MNXR95886_c6
   H2O + MNXM243 → MNXM1 + MNXM728294  (cytosol_6)
   Genes: HLX48_RS00280 or HLX48_RS14180

19507. MNXR176573_c6_r
   MNXM1 + MNXM740696 + MNXM97429 → MNXM728540 + MNXM97327  (cytosol_6)
   Genes: HLX48_RS06320

19508. MNXR150066_c6
   MNXM728540 + MNXM91491 → MNXM1 + MNXM740696 + MNXM4090  (cytosol_6)
   Genes: HLX48_RS06320

19509. MNXR150904_c6_r
   MNXM1106160 + MNXM740696 → MNXM1 + MNXM727276 + MNXM728536  (cytosol_6)
   Genes: HLX48_RS01455 and HLX48_RS00375

19510. MNXR99170_c6
   MNXM3 + MNXM727276 + MNXM739463 → MNXM11 + MNXM728294 + MNXM4868  (cytosol_6)
   Genes: HLX48_RS00875

19511. MNXR158282_c6
   H2O + MNXM4868 → MNXM1 + MNXM727276 + MNXM739463  (cytosol_6)
   Genes: HLX48_RS12020

19512. MNXR153482_c6
   MNXM3 + MNXM727276 + MNXM1108069 → MNXM11 + MNXM728294 + MNXM735506  (cytosol_6)
   Genes: HLX48_RS00875

19513. MNXR190613_c6_r
   MNXM728294 + MNXM737340 → MNXM1103622  (cytosol_6)
   Genes: HLX48_RS07970

19514. MNXR190613_c6
   MNXM1103622 → MNXM728294 + MNXM737340  (cytosol_6)
   Genes: HLX48_RS07970

19515. MNXR99705_c6
   H2O + MNXM737340 → MNXM1107192  (cytosol_6)
   Genes: HLX48_RS00120 or HLX48_RS08335

19516. MNXR101715_c6
   MNXM735438 + MNXM1107192 → MNXM732620 + MNXM46  (cytosol_6)

19517. MNXR192556_c6_r
   MNXM741173 + MNXM46 → MNXM20 + MNXM1108206  (cytosol_6)
   Genes: HLX48_RS03985 or HLX48_RS05015

19518. MNXR96092_c6
   MNXM1108206 + MNXM509 → MNXM1 + MNXM223 + MNXM599  (cytosol_6)
   Genes: HLX48_RS05945

19519. MNXR96094_c6
   MNXM735438 + MNXM1108206 → MNXM1 + MNXM732620 + MNXM599  (cytosol_6)
   Genes: HLX48_RS05945

19520. MNXR122198_c6
   MNXM732620 + MNXM916 → H2O + MNXM792 + MNXM13  (cytosol_6)

19521. MNXR192576_c6
   MNXM3 + MNXM1108206 + MNXM737371 → MNXM1 + MNXM40333 + MNXM9 + MNXM1104647  (cytosol_6)
   Genes: HLX48_RS03505

19522. MNXR189171_c6
   MNXM1104647 → MNXM737340 + MNXM1103365  (cytosol_6)
   Genes: HLX48_RS07970

19523. MNXR189171_c6_r
   MNXM737340 + MNXM1103365 → MNXM1104647  (cytosol_6)
   Genes: HLX48_RS07970

19524. MNXR138059_c6_r
   MNXM737340 + MNXM739527 → MNXM722743  (cytosol_6)
   Genes: HLX48_RS06960

19525. MNXR138059_c6
   MNXM722743 → MNXM737340 + MNXM739527  (cytosol_6)
   Genes: HLX48_RS06960

19526. MNXR153020_c6
   MNXM3 + MNXM739527 + MNXM90751 → MNXM1 + MNXM11 + MNXM728294 + MNXM741231  (cytosol_6)
   Genes: HLX48_RS13305

19527. MNXR190870_c6_r
   MNXM40333 + MNXM1102191 → MNXM3 + MNXM1103302  (cytosol_6)
   Genes: HLX48_RS03160

19528. MNXR136257_c6_r
   MNXM1103302 + MNXM11398 → MNXM66 + MNXM8382  (cytosol_6)
   Genes: HLX48_RS13985

19529. MNXR99880_c6
   MNXM66 + MNXM232 → MNXM77 + MNXM191  (cytosol_6)
   Genes: HLX48_RS00155 or HLX48_RS06540 or HLX48_RS14670

19530. MNXR146573_c6
   MNXM77 → MNXM739945  (cytosol_6)
   Genes: HLX48_RS11940

19531. MNXR146555_c6_r
   MNXM1107898 + MNXM739945 → MNXM258 + MNXM186  (cytosol_6)
   Genes: HLX48_RS11375

19532. MNXR146784_c6_r
   MNXM77 + MNXM258 → MNXM507505  (cytosol_6)

19533. MNXR146784_c6
   MNXM507505 → MNXM77 + MNXM258  (cytosol_6)

19534. MNXR112107_c6_r
   MNXM1107898 + MNXM258 → MNXM733314 + MNXM739946  (cytosol_6)
   Genes: HLX48_RS00905

19535. MNXR153401_c6_r
   MNXM75 + MNXM739946 → MNXM732594  (cytosol_6)
   Genes: HLX48_RS02305 or HLX48_RS14655

19536. MNXR153401_c6
   MNXM732594 → MNXM75 + MNXM739946  (cytosol_6)
   Genes: HLX48_RS02305 or HLX48_RS14655

19537. MNXR153519_c6_r
   MNXM77 + MNXM739946 → MNXM1106095  (cytosol_6)
   Genes: HLX48_RS09980 or HLX48_RS14845

19538. MNXR151536_c6_r
   MNXM735090 + MNXM739946 → MNXM730763  (cytosol_6)
   Genes: HLX48_RS11830 and HLX48_RS11835

19539. MNXR151535_c6
   MNXM730763 → MNXM739945 + MNXM735090  (cytosol_6)
   Genes: HLX48_RS11835

19540. MNXR146597_c6
   MNXM737787 + MNXM735090 → H2O + MNXM741553  (cytosol_6)
   Genes: HLX48_RS11830

19541. MNXR146604_c6
   MNXM3 + MNXM741553 + MNXM90755 → MNXM1 + MNXM11 + MNXM728294 + MNXM741203  (cytosol_6)

19542. MNXR146573_c6_r
   MNXM739945 → MNXM77  (cytosol_6)
   Genes: HLX48_RS11940

19543. MNXR147135_c6
   MNXM77 + MNXM729261 → MNXM727276 + MNXM731567  (cytosol_6)
   Genes: HLX48_RS03125

19544. MNXR157256_c6
   MNXM3 + MNXM727276 + MNXM3382 → MNXM11 + MNXM728294 + MNXM733470  (cytosol_6)
   Genes: HLX48_RS00875

19545. MNXR157244_c6
   H2O + MNXM733470 → MNXM1 + MNXM727276 + MNXM3382  (cytosol_6)
   Genes: HLX48_RS12020

19546. MNXR191037_c6
   MNXM3 + MNXM727276 + MNXM750 → MNXM11 + MNXM728294 + MNXM1093479  (cytosol_6)
   Genes: HLX48_RS00875

19547. MNXR191000_c6
   MNXM3 + MNXM727276 + MNXM402 → MNXM11 + MNXM728294 + MNXM1104435  (cytosol_6)
   Genes: HLX48_RS00875

19548. MNXR195420_c6
   MNXM3 + MNXM727276 + MNXM1137663 → MNXM11 + MNXM728294 + MNXM1104535  (cytosol_6)
   Genes: HLX48_RS04335

19549. MNXR153366_c6
   MNXM1277 + MNXM1104535 → MNXM727276 + MNXM730790  (cytosol_6)
   Genes: HLX48_RS09270

19550. MNXR190496_c6
   MNXM727276 + MNXM1104585 → MNXM1104266 + MNXM1106156  (cytosol_6)
   Genes: HLX48_RS05240 or HLX48_RS05680

19551. MNXR101667_c6
   MNXM8 + MNXM727276 + MNXM1105058 → MNXM10 + MNXM13 + MNXM1106156  (cytosol_6)
   Genes: HLX48_RS12920

19552. MNXR102241_c6
   MNXM727276 + MNXM735198 → MNXM1104266 + MNXM739676  (cytosol_6)
   Genes: HLX48_RS08870 or (HLX48_RS04835 and HLX48_RS08870)

19553. MNXR147173_c6
   MNXM3 + MNXM727276 + MNXM458 → MNXM1 + MNXM11 + MNXM728294 + MNXM1104300  (cytosol_6)
   Genes: HLX48_RS00875 or HLX48_RS02405 or HLX48_RS04335 or HLX48_RS05570

19554. MNXR190182_c6
   MNXM3 + MNXM727276 + MNXM217 → MNXM1 + MNXM11 + MNXM728294 + MNXM1104318  (cytosol_6)
   Genes: HLX48_RS12895

19555. MNXR190468_c6
   MNXM3 + MNXM727276 + MNXM505 → MNXM1 + MNXM11 + MNXM728294 + MNXM1102789  (cytosol_6)
   Genes: HLX48_RS04830

19556. MNXR96446_c6
   MNXM3 + MNXM727276 + MNXM726800 → MNXM1 + MNXM11 + MNXM728294 + MNXM443  (cytosol_6)
   Genes: HLX48_RS04830

19557. MNXR99582_c6
   MNXM3 + MNXM727276 + MNXM573 → MNXM1 + MNXM11 + MNXM728294 + MNXM406  (cytosol_6)
   Genes: HLX48_RS04830

19558. MNXR107386_c6
   MNXM3 + MNXM727276 + MNXM726760 → MNXM1 + MNXM11 + MNXM728294 + MNXM953  (cytosol_6)
   Genes: HLX48_RS04830

19559. MNXR107411_c6
   MNXM3 + MNXM727276 + MNXM736095 → MNXM1 + MNXM11 + MNXM728294 + MNXM987  (cytosol_6)
   Genes: HLX48_RS04830

19560. MNXR96667_c6
   MNXM3 + MNXM727276 + MNXM2555 → MNXM1 + MNXM11 + MNXM728294 + MNXM727687  (cytosol_6)
   Genes: HLX48_RS04830

19561. MNXR146487_c6
   MNXM3 + MNXM727276 + MNXM1212 → MNXM1 + MNXM11 + MNXM728294 + MNXM726805  (cytosol_6)
   Genes: HLX48_RS02405 or HLX48_RS04335

19562. MNXR145795_c6
   MNXM726805 → MNXM727276 + MNXM552  (cytosol_6)
   Genes: HLX48_RS02415

19563. MNXR97406_c6
   MNXM552 + MNXM811 → MNXM1 + MNXM11 + MNXM13 + MNXM2178  (cytosol_6)

19564. MNXR100341_c6
   MNXM2178 + MNXM222 → MNXM558 + MNXM69  (cytosol_6)
   Genes: HLX48_RS01840 and HLX48_RS01845 and HLX48_RS01850

19565. MNXR106681_c6_r
   MNXM117 + MNXM69 → MNXM733673  (cytosol_6)
   Genes: HLX48_RS01900

19566. MNXR106681_c6
   MNXM733673 → MNXM117 + MNXM69  (cytosol_6)
   Genes: HLX48_RS01900

19567. MNXR109642_c6
   MNXM727276 + MNXM735308 → MNXM1 + MNXM1104266 + MNXM1104318  (cytosol_6)
   Genes: HLX48_RS00935 or HLX48_RS05240 or HLX48_RS05680 or HLX48_RS08870 or HLX48_RS11690 or HLX48_RS12455

19568. MNXR110369_c6
   MNXM3 + MNXM727276 + MNXM3507 → MNXM11 + MNXM728294 + MNXM3188  (cytosol_6)
   Genes: HLX48_RS04830

19569. MNXR111059_c6
   MNXM3 + MNXM727276 + MNXM3318 → MNXM11 + MNXM728294 + MNXM3070  (cytosol_6)
   Genes: HLX48_RS00945

19570. MNXR134815_c6
   MNXM3 + MNXM727276 + MNXM3990 → MNXM11 + MNXM728294 + MNXM5743  (cytosol_6)
   Genes: HLX48_RS00875 or HLX48_RS02405 or HLX48_RS04335 or HLX48_RS05570

19571. MNXR136204_c6
   MNXM66 + MNXM5743 → MNXM727276 + MNXM9623  (cytosol_6)
   Genes: HLX48_RS03455

19572. MNXR134816_c6
   MNXM3 + MNXM727276 + MNXM4586 → MNXM11 + MNXM728294 + MNXM5745  (cytosol_6)
   Genes: HLX48_RS00875 or HLX48_RS02405 or HLX48_RS04335 or HLX48_RS05570

19573. MNXR136206_c6
   MNXM66 + MNXM5745 → MNXM727276 + MNXM9604  (cytosol_6)
   Genes: HLX48_RS03455

19574. MNXR134817_c6
   MNXM3 + MNXM727276 + MNXM3272 → MNXM11 + MNXM728294 + MNXM5744  (cytosol_6)
   Genes: HLX48_RS00875 or HLX48_RS02405 or HLX48_RS04335 or HLX48_RS05570

19575. MNXR136205_c6
   MNXM66 + MNXM5744 → MNXM727276 + MNXM9622  (cytosol_6)
   Genes: HLX48_RS03455

19576. MNXR134818_c6
   MNXM3 + MNXM727276 + MNXM3273 → MNXM11 + MNXM728294 + MNXM5746  (cytosol_6)
   Genes: HLX48_RS00875 or HLX48_RS02405 or HLX48_RS04335 or HLX48_RS05570

19577. MNXR136207_c6
   MNXM66 + MNXM5746 → MNXM727276 + MNXM9621  (cytosol_6)
   Genes: HLX48_RS03455

19578. MNXR134819_c6
   MNXM3 + MNXM727276 + MNXM4587 → MNXM11 + MNXM728294 + MNXM5742  (cytosol_6)
   Genes: HLX48_RS00875 or HLX48_RS02405 or HLX48_RS04335 or HLX48_RS05570

19579. MNXR136203_c6
   MNXM66 + MNXM5742 → MNXM727276 + MNXM9603  (cytosol_6)
   Genes: HLX48_RS03455

19580. MNXR134820_c6
   MNXM3 + MNXM727276 + MNXM734130 → MNXM11 + MNXM728294 + MNXM5741  (cytosol_6)
   Genes: HLX48_RS00875 or HLX48_RS02405 or HLX48_RS04335 or HLX48_RS05570

19581. MNXR136202_c6
   MNXM66 + MNXM5741 → MNXM727276 + MNXM9620  (cytosol_6)
   Genes: HLX48_RS03455

19582. MNXR111670_c6
   MNXM727276 + MNXM733979 → MNXM1104266 + MNXM738155  (cytosol_6)
   Genes: HLX48_RS00935 or HLX48_RS05240 or HLX48_RS05680 or HLX48_RS08870 or HLX48_RS11690 or HLX48_RS12455

19583. MNXR111674_c6
   MNXM727276 + MNXM738151 → MNXM1 + MNXM1104266 + MNXM1104459  (cytosol_6)
   Genes: HLX48_RS00935 or HLX48_RS05240 or HLX48_RS05680 or HLX48_RS08870 or HLX48_RS11690 or HLX48_RS12455

19584. MNXR136032_c6
   MNXM3 + MNXM727276 + MNXM65318 → MNXM11 + MNXM728294 + MNXM90369  (cytosol_6)
   Genes: HLX48_RS00875 or HLX48_RS02405 or HLX48_RS04335 or HLX48_RS05570

19585. MNXR150554_c6
   MNXM8 + MNXM727276 + MNXM1137655 → MNXM1 + MNXM10 + MNXM1104266 + MNXM75  (cytosol_6)
   Genes: HLX48_RS09055 and HLX48_RS09265

19586. MNXR190509_c6
   MNXM8 + MNXM727276 + MNXM75 → MNXM1 + MNXM10 + MNXM1104266  (cytosol_6)
   Genes: HLX48_RS04695

19587. MNXR136150_c6
   MNXM3 + MNXM727276 + MNXM8601 → MNXM1 + MNXM11 + MNXM728294 + MNXM18743  (cytosol_6)
   Genes: HLX48_RS00875 or HLX48_RS02405 or HLX48_RS04335 or HLX48_RS05570

19588. MNXR136151_c6
   MNXM3 + MNXM727276 + MNXM8600 → MNXM1 + MNXM11 + MNXM728294 + MNXM16086  (cytosol_6)
   Genes: HLX48_RS00875 or HLX48_RS02405 or HLX48_RS04335 or HLX48_RS05570